Nucleotide Salvage Pathway in Parvimonas sp. oral taxon 110
Subsystem of Parvimonas sp oral taxon 110 str F0139 (ModelSEED/AGORA2_models), a genome-scale metabolic model of Parvimonas sp. oral taxon 110. It holds 44 reactions and 23 genes.
The model file names no subsystems; reactions are grouped by the subsystem or pathway that their identifiers have in BiGG, VMH, KEGG or MetaCyc, so a group may be only a fragment of its pathway.

reaction | equation | compartment | EC | gene rule | PMID
ADK1: Adenylate Kinase | AMP + ATP <-> 2 ADP | cytoplasm | 2.7.4.3 | HMPREF9126_RS01980 | -
ADK3: Adentylate Kinase (GTP) | AMP + GTP <-> ADP + GDP | cytoplasm | 2.7.4.10, 2.7.4.4 | - | -
ADNCYC: Adenylate Cyclase | ATP -> 3,5-cyclic AMP(1-) + Diphosphate | cytoplasm | 4.6.1.1 | HMPREF9126_RS00315 or HMPREF9126_RS00315 | -
ADNK1: Adenosine Kinase | Adenosine + ATP -> ADP + AMP + proton | cytoplasm | 2.7.1.20, 2.7.1.74 | - | -
ADPRDP: ADPribose Diphosphatase | ADPribose + Water -> AMP + 2 proton + alpha-D-Ribose 5-phosphate | cytoplasm | 3.6.1.13 | HMPREF9126_RS03020 | -
AMPN: AMP nucleosidase | AMP + Water -> Adenine + alpha-D-Ribose 5-phosphate | cytoplasm | 3.2.2.4 | - | -
ADPT: Adenine Phosphoribosyltransferase | Adenine + 5-Phospho-alpha-D-ribose 1-diphosphate -> AMP + Diphosphate | cytoplasm | 2.4.2.7, 2.4.2.8 | HMPREF9126_RS02735 | -
PUNP1: Purine-Nucleoside Phosphorylase (Adenosine) | Adenosine + hydrogenphosphate <-> Adenine + alpha-D-Ribose 1-phosphate | cytoplasm | 2.4.2.1 | HMPREF9126_RS03180 | -
PUNP2: Purine-Nucleoside Phosphorylase (Deoxyadenosine) | 2-deoxyadenosine + hydrogenphosphate <-> 2-Deoxy-D-ribose 1-phosphate + Adenine | cytoplasm | 2.4.2.1 | HMPREF9126_RS03180 | -
DURIPP: Deoxyuridine Phosphorylase | Deoxyuridine + hydrogenphosphate <-> 2-Deoxy-D-ribose 1-phosphate + uracil | cytoplasm | 2.4.2.1, 2.4.2.2, 2.4.2.3, 2.4.2.4 | HMPREF9126_RS03180 | -
PUNP4: Purine-Nucleoside Phosphorylase (Deoxyguanosine) | Deoxyguanosine + hydrogenphosphate <-> 2-Deoxy-D-ribose 1-phosphate + Guanine | cytoplasm | 2.4.2.1, 2.4.2.4 | HMPREF9126_RS03180 | -
PUNP6: Purine-Nucleoside Phosphorylase (Deoxyinosine) | Deoxyinosine + hydrogenphosphate <-> 2-Deoxy-D-ribose 1-phosphate + Hypoxanthine | cytoplasm | 2.4.2.1, 2.4.2.4 | HMPREF9126_RS03180 | -
HXPRT: Hypoxanthine Phosphoribosyltransferase (Hypoxanthine) | Hypoxanthine + 5-Phospho-alpha-D-ribose 1-diphosphate -> IMP + Diphosphate | cytoplasm | 2.4.2.8 | HMPREF9126_RS02715 or HMPREF9126_RS01055 | -
PUNP5: Purine-Nucleoside Phosphorylase (Inosine) | Inosine + hydrogenphosphate <-> Hypoxanthine + alpha-D-Ribose 1-phosphate | cytoplasm | 2.4.2.1, 2.4.2.15 | HMPREF9126_RS03180 | -
PUNP3: Purine-Nucleoside Phosphorylase (Guanosine) | Guanosine + hydrogenphosphate <-> Guanine + alpha-D-Ribose 1-phosphate | cytoplasm | 2.4.2.1, 2.4.2.15 | HMPREF9126_RS03180 | -
GUAPRT: Guanine Phosphoribosyltransferase | Guanine + 5-Phospho-alpha-D-ribose 1-diphosphate -> GMP + Diphosphate | cytoplasm | 2.4.2.22, 2.4.2.7, 2.4.2.8 | HMPREF9126_RS01055 or HMPREF9126_RS02715 | -
GK1: Guanylate Kinase (GMP:ATP) | ATP + GMP <-> ADP + GDP | cytoplasm | 2.7.4.8 | HMPREF9126_RS03360 or HMPREF9126_RS03365 | -
PUNP7: Purine-Nucleoside Phosphorylase (Xanthosine) | hydrogenphosphate + xanthosine <-> alpha-D-Ribose 1-phosphate + Xanthine | cytoplasm | 2.4.2.-, 2.4.2.1 | HMPREF9126_RS03180 | -
PYNP2r: Pyrimidine-Nucleoside Phosphorylase (Uracil) | hydrogenphosphate + Uridine <-> alpha-D-Ribose 1-phosphate + uracil | cytoplasm | 2.4.2.2, 2.4.2.3 | HMPREF9126_RS00560 | -
UPPRT: uracil phosphoribosyltransferase | 5-Phospho-alpha-D-ribose 1-diphosphate + uracil -> Diphosphate + UMP | cytoplasm | 2.4.2.9 | unknown gene and HMPREF9126_RS02180 | -
CYTD: Cytidine Deaminase | Cytidine + Water + proton -> Ammonium + Uridine | cytoplasm | 3.5.4.5 | HMPREF9126_RS01505 | -
URIK1: Uridine Kinase (ATP:Uridine) | ATP + Uridine -> ADP + proton + UMP | cytoplasm | 2.7.1.213, 2.7.1.48 | HMPREF9126_RS05060 | -
URIK2: uridine kinase (GTP:Uridine) | GTP + Uridine -> GDP + proton + UMP | cytoplasm | 2.7.1.48 | HMPREF9126_RS05060 | -
CYTDK1: ATPcytidine 5-Phosphotransferase | ATP + Cytidine -> ADP + CMP + proton | cytoplasm | 2.7.1.213, 2.7.1.48 | HMPREF9126_RS05060 | -
CYTDK2: cytidine kinase (GTP) | Cytidine + GTP -> CMP + GDP + proton | cytoplasm | 2.7.1.213, 2.7.1.48 | HMPREF9126_RS05060 | -
CYTK1: Cytidylate Kinase (CMP) | ATP + CMP <-> ADP + CDP | cytoplasm | 2.7.4.14, 2.7.4.25 | HMPREF9126_RS02320 | -
RNDR3: Ribonucleoside-Diphosphate Reductase (CDP) | CDP + Reduced thioredoxin -> dCDP + Water + Oxidized thioredoxin | cytoplasm | 1.17.4.1 | HMPREF9126_RS00410 or HMPREF9126_RS00405 | -
CYTK2: Cytidylate Kinase (dCMP) | ATP + dCMP <-> ADP + dCDP | cytoplasm | 2.7.4.13, 2.7.4.14, 2.7.4.25 | HMPREF9126_RS02320 | -
DCYTD: Deoxycytidine Deaminase | Deoxycytidine + Water + proton -> Deoxyuridine + Ammonium | cytoplasm | 3.5.4.5 | HMPREF9126_RS01505 | -
DURIK1: Deoxyuridine Kinase (ATP:Deoxyuridine) | ATP + Deoxyuridine -> ADP + dUMP + proton | cytoplasm | 2.7.1.145, 2.7.1.21 | HMPREF9126_RS00270 | -
TMDS: Thymidylate Synthase | dUMP + 5,10-Methylenetetrahydrofolate -> 7,8-Dihydrofolate + dTMP | cytoplasm | 2.1.1.45 | HMPREF9126_RS04730 | -
DTMPK: DTMP Kinase | ATP + dTMP -> ADP + dTDP | cytoplasm | 2.7.4.12, 2.7.4.13, 2.7.4.9 | HMPREF9126_RS04410 | -
DGK1: Deoxyguanylate Kinase (dGMP:ATP) | ATP + dGMP <-> ADP + dGDP | cytoplasm | 2.7.4.12, 2.7.4.13, 2.7.4.8 | HMPREF9126_RS03360 or HMPREF9126_RS03365 | -
NDPK2: Nucleoside-Diphosphate Kinase (ATP:UDP) | ATP + UDP <-> ADP + UTP | cytoplasm | 2.7.4.6 | - | -
RNTR4: ribonucleoside-triphosphate reductase (UTP) | Reduced thioredoxin + UTP -> dUTP + Water + Oxidized thioredoxin | cytoplasm | 1.17.4.2 | HMPREF9126_RS04285 | -
DUTPDP: DUTP Diphosphatase | dUTP + Water -> dUMP + proton + Diphosphate | cytoplasm | 3.6.1.-, 3.6.1.23, 3.6.1.9 | HMPREF9126_RS01235 | -
NNATr: Nicotinate-Nucleotide Adenylyltransferase | ATP + proton + Nicotinate D-ribonucleotide -> Deamino-NAD+ + Diphosphate | cytoplasm | 2.7.7.1, 2.7.7.18 | HMPREF9126_RS02775 or HMPREF9126_RS02780 | -
RNDR1: Ribonucleoside-Diphosphate Reductase (ADP) | ADP + Reduced thioredoxin -> dADP + Water + Oxidized thioredoxin | cytoplasm | 1.17.4.1 | HMPREF9126_RS00410 or HMPREF9126_RS00405 | -
RNDR2: Ribonucleoside-Diphosphate Reductase (GDP) | GDP + Reduced thioredoxin -> dGDP + Water + Oxidized thioredoxin | cytoplasm | 1.17.4.1 | HMPREF9126_RS00410 or HMPREF9126_RS00405 | -
RNDR4: Ribonucleoside-Diphosphate Reductase (UDP) | Reduced thioredoxin + UDP -> dUDP + Water + Oxidized thioredoxin | cytoplasm | 1.17.4.1 | HMPREF9126_RS00410 or HMPREF9126_RS00405 | -
RNTR1: ribonucleoside-triphosphate reductase (ATP) | ATP + Reduced thioredoxin -> dATP + Water + Oxidized thioredoxin | cytoplasm | 1.17.4.2 | HMPREF9126_RS04285 | -
RNTR2: ribonucleoside-triphosphate reductase (GTP) | GTP + Reduced thioredoxin -> dGTP + Water + Oxidized thioredoxin | cytoplasm | 1.17.4.2 | HMPREF9126_RS04285 | -
RNTR3: ribonucleoside-triphosphate reductase (CTP) | CTP + Reduced thioredoxin -> dCTP + Water + Oxidized thioredoxin | cytoplasm | 1.17.4.2 | HMPREF9126_RS04285 | -
TMDK1: Thymidine Kinase (ATP:Thymidine) | ATP + Thymidine -> ADP + dTMP + proton | cytoplasm | 2.7.1.145, 2.7.1.21 | HMPREF9126_RS00270 | -